# Cardiolipin Biosynthesis CL(20:2(11Z,14Z)/20:4(5Z,8Z,11Z,14Z)/20:3(11Z,14Z,17Z)/22:5(7Z,10Z,13Z,16Z,19Z)) (PW251996)

Organism: Homo sapiens
Category: Metabolic

## Summary
Cardiolipin (CL) is an important component of the inner mitochondrial membrane where it constitutes about 20% of the total lipid composition. It is essential for the optimal function of numerous enzymes that are involved in mitochondrial energy metabolism (Wikipedia). Cardiolipin biosynthesis occurs mainly in the mitochondria, but there also exists an alternative synthesis route for CDP-diacylglycerol that takes place in the endoplasmic reticulum. This second route may supplement this pathway. All membrane-localized enzymes are coloured dark green in the image. First, dihydroxyacetone phosphate (or glycerone phosphate) from glycolysis is used by the cytosolic enzyme glycerol-3-phosphate dehydrogenase [NAD(+)] to synthesize sn-glycerol 3-phosphate. Second, the mitochondrial outer membrane enzyme glycerol-3-phosphate acyltransferase esterifies an acyl-group to the sn-1 position of sn-glycerol 3-phosphate to form 1-acyl-sn-glycerol 3-phosphate (lysophosphatidic acid or LPA). Third, the enzyme 1-acyl-sn-glycerol-3-phosphate acyltransferase converts LPA into phosphatidic acid (PA or 1,2-diacyl-sn-glycerol 3-phosphate) by esterifying an acyl-group to the sn-2 position of the glycerol backbone. PA is then transferred to the inner mitochondrial membrane to continue cardiolipin synthesis. Fourth, magnesium-dependent phosphatidate cytidylyltransferase catalyzes the conversion of PA into CDP-diacylglycerol. Fifth, CDP-diacylglycerol--glycerol-3-phosphate 3-phosphatidyltransferase synthesizes phosphatidylglycerophosphate (PGP). Sixth, phosphatidylglycerophosphatase and protein-tyrosine phosphatase dephosphorylates PGP to form phosphatidylglycerol (PG). Last, cardiolipin synthase catalyzes the synthesis of cardiolipin by transferring a phosphatidyl group from a second CDP-diacylglycerol to PG. It requires a divalent metal cation cofactor.

## Reactions among these elements
1. Dihydroxyacetone phosphate + NADH => Glycerol 3-phosphate + NAD; catalyst: Glycerol-3-phosphate dehydrogenase [NAD(+)], cytoplasmic (GPD1)
2. Eicosadienoyl-CoA + Glycerol 3-phosphate => Coenzyme A + LysoPA(20:2(11Z,14Z)/0:0); catalyst: Glycerol-3-phosphate acyltransferase (GPAM)
3. LysoPA(20:2(11Z,14Z)/0:0) + Arachidonyl-CoA => Coenzyme A + PA(20:2(11Z,14Z)/20:4(5Z,8Z,11Z,14Z)); catalyst: 1-Acyl-sn-glycerol-3-phosphate acyltransferase epsilon

## Proteins
Glycerol-3-phosphate dehydrogenase [NAD(+)], cytoplasmic (GPD1, P21695); 1-Acyl-sn-glycerol-3-phosphate acyltransferase epsilon (AGPAT5, Q9NUQ2); Phosphatidate cytidylyltransferase 2 (CDS2, O95674); CDP-diacylglycerol--glycerol-3-phosphate 3-phosphatidyltransferase, mitochondrial (PGS1, Q32NB8); Phosphatidylglycerophosphatase and protein-tyrosine phosphatase 1 (PTPMT1, Q8WUK0); Cardiolipin synthase (CRLS1, Q9UJA2); Glycerol-3-phosphate acyltransferase

## Genes in the diagram
GPAM

## Metabolites
Arachidonyl-CoA; Coenzyme A; Cytidine monophosphate; Cytidine triphosphate; Dihydroxyacetone phosphate; Eicosadienoyl-CoA; Glycerol 3-phosphate; Hydrogen Ion; LysoPA(20:2(11Z,14Z)/0:0); NAD; NADH; PA(20:2(11Z,14Z)/20:4(5Z,8Z,11Z,14Z)); PG(16:0/16:0); Phosphate; Pyrophosphate; Water

## References
PMID 16678169, PMID 21173190, PMID 22409430, PMID 18238778